One subsystem of Genome-scale model of Yarrowia lipolytica W29 (yhong075-sketch/iyali26_gem), a genome-scale metabolic model of Yarrowia lipolytica: 4 reactions and 4 genes.

- L-alanine + pimeloyl-CoA -> CoA + CO2 + 8-amino-7-oxononanoate in the cytoplasm. 8-amino-7-oxononanoate synthase (EC 2.3.1.47), encoded by YALI1_E20766g [YALI1E20766g]. MetaNetX MNXR152990.
- CO2 + ATP + 7,8-diaminononanoate <-> phosphate + ADP + dethiobiotin in the cytoplasm. dethiobiotin synthase (EC 6.3.3.3), encoded by COBRAProtein274 [YALIUNK1]. Rhea 15805, 15806; KEGG R03182; MetaNetX MNXR97180.
- dethiobiotin + polysulphur <-> 2 H+_p+1 + biotin in the cytoplasm. biotin synthase (EC 2.8.1.6), encoded by YALI1_D18845g [YALI1D18845g]. MetaNetX MNXR137173.
- ATP + biotin -> H+_p+1 + diphosphate + biotinyl-5'-AMP in the cytoplasm. biotin-[acetyl-CoA-carboxylase] ligase (EC 6.2.1.11, 6.3.4.10, 6.3.4.11, 6.3.4.9), encoded by YALI1_E35955g [YALI1E35955g]. Rhea 31115, 31116; KEGG R01074; MetaNetX MNXR190726.

Genes: YALI1_E20766g, YALI1_D18845g, YALI1_E35955g, COBRAProtein274

Subsystem: Biotin metabolism